Isoquinoline alkaloid biosynthesis in Cutibacterium acnes HL059PA1
Subsystem of AGORA2 Cutibacterium acnes HL059PA1, a genome-scale metabolic model of Cutibacterium acnes HL059PA1, version 2.01. It holds 3 reactions and 4 genes.

1. (R)-reticuline:NADP+ oxidoreductase (RTCLNOR)
   1,2-Dehydroreticulinium + NADPH ⇌ NADP+ + (R)-Reticuline  (cytosol)
   Genes: WP_002516174.1 or WP_002525041.1

2. S-Adenosyl-L-methionine:unsaturated-phospholipid methyltransferase (SALMMT)
   S-Adenosyl-L-methionine + Phospholipid olefinic fatty acid ⇌ S-Adenosyl-L-homocysteine + H+ + Phospholipid methylene fatty acid  (cytosol)
   Genes: HMPREF9589_RS01510

3. S-adenosyl-L-methionine:myricetin O-methyltransferase (SAMETOMT)
   S-Adenosyl-L-methionine + Myricetin ⇌ S-Adenosyl-L-homocysteine + H+ + 3-O-Methylmyricetin  (cytosol)
   Genes: WP_002524506.1